A KEGG organism pathway
Organism: Rhodococcus sp. WAY2 (Prokaryotes > Bacteria > Actinomycetota > Rhodococcus)
The steps and any description are KEGG's general ones. This genome's genes are matched to them by orthology.
Only part of this genome's gene assignments is listed here.

Reaction sequence 1 (genes listed for only part of it)
1. Ammonia => L-Glutamine. Reaction R00253.
2. L-Glutamine => Carbamoyl phosphate. 2 ATP + L-Glutamine + HCO3- + H2O <=> 2 ADP + Orthophosphate + L-Glutamate + Carbamoyl phosphate (R00575, EC 6.3.5.5). Catalysed by carbamoyl-phosphate synthase large subunit: carB (GFS60_03342); carbamoyl-phosphate synthase small subunit: carA (GFS60_03343).
3. Carbamoyl phosphate => L-Citrulline. Carbamoyl phosphate + L-Ornithine <=> Orthophosphate + L-Citrulline (R01398, EC 2.1.3.3). Catalysed by ornithine carbamoyltransferase: argF (GFS60_02816).
4. L-Citrulline => N-(L-Arginino)succinate. ATP + L-Citrulline + L-Aspartate <=> AMP + Diphosphate + N-(L-Arginino)succinate (R01954, EC 6.3.4.5). Catalysed by argininosuccinate synthase: argG (GFS60_02818).
5. N-(L-Arginino)succinate => L-Arginine. N-(L-Arginino)succinate <=> Fumarate + L-Arginine (R01086, EC 4.3.2.1). Catalysed by argininosuccinate lyase: argH (GFS60_02819).
6. L-Arginine => CO2 + Ammonia. Reaction R13308.

Reaction sequence 2 (genes listed for only part of it)
1. L-Glutamate => N-Acetyl-L-glutamate. Acetyl-CoA + L-Glutamate <=> CoA + N-Acetyl-L-glutamate (R00259, EC 2.3.1.1). Catalysed by N-acetylglutamate synthase: GFS60_01572.
2. N-Acetyl-L-glutamate => N-Acetyl-L-glutamate 5-phosphate. ATP + N-Acetyl-L-glutamate <=> ADP + N-Acetyl-L-glutamate 5-phosphate (R02649, EC 2.7.2.8). Catalysed by acetylglutamate kinase: argB (GFS60_02814).
3. N-Acetyl-L-glutamate 5-phosphate => N-Acetyl-L-glutamate 5-semialdehyde. N-Acetyl-L-glutamate 5-semialdehyde + Orthophosphate + NADP+ <=> N-Acetyl-L-glutamate 5-phosphate + NADPH + H+ (R03443, EC 1.2.1.38). Catalysed by N-acetyl-gamma-glutamyl-phosphate reductase: argC (GFS60_02812).
4. N-Acetyl-L-glutamate 5-semialdehyde => N-Acetylornithine. N-Acetylornithine + 2-Oxoglutarate <=> N-Acetyl-L-glutamate 5-semialdehyde + L-Glutamate (R02283, EC 2.6.1.11). Catalysed by acetylornithine/N-succinyldiaminopimelate aminotransferase: argD (GFS60_02815).
5. N-Acetylornithine + Carbamoyl phosphate => N-Acetyl-L-citrulline. Reaction R07245.
6. N-Acetyl-L-citrulline => L-Citrulline. Reaction R09107.
7. L-Citrulline + L-Aspartate => N-(L-Arginino)succinate. Reaction R01954 (argG), as in step 4 of reaction sequence 1.
8. N-(L-Arginino)succinate => L-Arginine + Fumarate. Reaction R01086 (argH), as in step 5 of reaction sequence 1.

Further reactions
- L-Glutamate <=> Ammonia. L-Glutamate + NADP+ + H2O <=> 2-Oxoglutarate + Ammonia + NADPH + H+ (R00248, EC 1.4.1.4). Catalysed by glutamate dehydrogenase (NADP+): gdhA (GFS60_02365).
- L-Arginine <=> L-Citrulline. L-Arginine + H2O <=> L-Citrulline + Ammonia (R00552, EC 3.5.3.6). Catalysed by arginine deiminase: arcA (GFS60_04906).
- L-Glutamine => Ammonia. L-Glutamine + H2O <=> L-Glutamate + Ammonia (R00256, EC 3.5.1.2, 6.3.5.5). Catalysed by glutaminase: glsA (GFS60_05938); carbamoyl-phosphate synthase large subunit: carB; carbamoyl-phosphate synthase small subunit: carA; phosphoribosylformylglycinamidine synthase subunit PurQ / glutaminase: purQ (GFS60_01226).
- Urea-1-carboxylate => CO2. Urea-1-carboxylate + H2O <=> 2 CO2 + 2 Ammonia (R00005, EC 3.5.1.54). Catalysed by allophanate hydrolase: atzF (GFS60_01616).
- Urea => Ammonia + HCO3-. Urea + 2 H2O <=> HCO3- + 2 Ammonia (R13420, EC 3.5.1.5). Catalysed by urease subunit alpha: ureC (GFS60_04929).
- 2-Oxoglutarate => L-Glutamate. L-Alanine + 2-Oxoglutarate <=> Pyruvate + L-Glutamate (R00258, EC 2.6.1.2). Catalysed by alanine-synthesizing transaminase: aspC (GFS60_04691).

This pathway is Arginine biosynthesis - Rhodococcus sp. WAY2.
KEGG pathway rhwy00220
Class: Metabolism > Amino acid metabolism

Modules complete in this genome
- Arginine biosynthesis, ornithine => arginine (M00844)
- Ornithine-ammonia cycle (M00978)
